Reactions with no subsystem in an organism or community that the file does not name (part 1 of 2)
Subsystem of Cecum.out.p_ctg.gfa.seq.fa.len.circular.fa.152 (ParkinsonLab/ChickenGIT_modeling), a genome-scale metabolic model of an organism or community that the file does not name. It holds 298 reactions and 34 genes.

- H2O [cytosol] + ATP [cytosol] + D-Glucose [extracellular space] → H+ [cytosol] + D-Glucose [cytosol] + ADP [cytosol] + Phosphate [cytosol]. D-Glucose-ABC transport (EC 7.5.2.-), encoded by Cecum_out_p_ctg_gfa_seq_fa_len_circular__1524126_1522708 or Cecum_out_p_ctg_gfa_seq_fa_len_circular__1881126_1882328 or Cecum_out_p_ctg_gfa_seq_fa_len_circular__898768_897584.
- D-Glucose + ATP → H+ + ADP + D-glucose-6-phosphate in the cytosol. ATP:D-glucose 6-phosphotransferase (EC 2.7.1.1, 2.7.1.2), no gene assigned.
- D-Glucose ⇌ beta-D-Glucose in the cytosol. D-glucose 1-epimerase (EC 5.1.3.3), no gene assigned.
- H2O [cytosol] + ATP [cytosol] + Sulfate [extracellular space] → H+ [cytosol] + ADP [cytosol] + Phosphate [cytosol] + Sulfate [cytosol]. sulfate-transporting ATPase (EC 3.6.3.25), no gene assigned.
- 36.5027 H2O + 0.0051655 TPP + 41.3099 ATP + 0.0051655 NAD + 0.131708 L-Methionine + 0.0051655 S-Adenosyl-L-methionine + 0.0051655 CoA + 0.0051655 NADP + 0.25153 L-Serine + 0.302882 L-Glutamate + 0.302882 L-Glutamine + 0.172124 L-Aspartate + 0.310489 L-Alanine + 0.475006 Glycine + 0.065235 GTP + 0.37563 L-Lysine + 0.172124 L-Asparagine + 0.0434227 UTP + 0.0401912 CTP + 0.063239 L-Tryptophan + 0.204457 L-Phenylalanine + 0.128855 L-Tyrosine + 0.0660919 L-Cysteine + 0.0051655 Tetrahydrofolate + 0.0051655 10-Formyltetrahydrofolate + 0.216819 L-Threonine + 0.224427 L-Arginine + 0.403208 L-Leucine + 0.0142772 dATP + 0.0950963 L-Histidine + 0.357086 L-Valine + 0.0277901 dGTP + 0.313818 L-Isoleucine + 0.0142772 TTP + 0.00189232 Bactoprenyl diphosphate + 0.0051655 Heme + 0.00729445 Mn2+ + 0.00729445 Zn2+ + 0.00729445 Sulfate + 0.0051655 Putrescine + 0.00729445 Co2+ + 0.0051655 Spermidine + 0.00729445 fe3 + 0.00729445 Ca2+ + 0.00729445 Cu2+ + 0.00729445 Fe2+ + 0.00729445 K+ + 0.0051655 GSH + 0.186864 L-Proline + 0.0051655 ACP + 0.00729445 Mg + 0.0277901 dCTP + 0.00729445 Cl- + 0.0051655 FAD + 0.0051655 5-Methyltetrahydrofolate + 0.0051655 Pyridoxal phosphate + 0.0051655 Riboflavin + 0.0051655 Calomide + 0.0051655 Siroheme + 0.00868943 Phosphatidylglycerol dioctadecanoyl + 0.00868943 Stearoylcardiolipin (B. subtilis) + 0.00868943 Diisoheptadecanoylphosphatidylglycerol + 0.00868943 Isoheptadecanoylcardiolipin (B. subtilis) + 0.00868943 Dianteisoheptadecanoylphosphatidylglycerol + 0.00868943 Anteisoheptadecanoylcardiolipin (B. subtilis) + 0.00868943 phosphatidylethanolamine dioctadecanoyl + 0.00868943 Dianteisoheptadecanoylphosphatidylethanolamine + 0.00868943 Diisoheptadecanoylphosphatidylethanolamine + 0.00189232 tcam + 0.00189232 Peptidoglycan polymer (n subunits) + 0.00189232 glycerol teichoic acid (n=45), linked, unsubstituted + 0.00189232 glycerol teichoic acid (n=45), linked, D-ala substituted + 0.00189232 glycerol teichoic acid (n=45), linked, glucose substituted + 0.00189232 Stearoyllipoteichoic acid (n=24), linked, unsubstituted + 0.00189232 Isoheptadecanoyllipoteichoic acid (n=24), linked, unsubstituted + 0.00189232 Anteisoheptadecanoyllipoteichoic acid (n=24), linked, unsubstituted + 0.00189232 Stearoyllipoteichoic acid (n=24), linked, glucose substituted + 0.00189232 Isoheptadecanoyllipoteichoic acid (n=24), linked, glucose substituted + 0.00189232 Anteisoheptadecanoyllipoteichoic acid (n=24), linked, glucose substituted + 0.00189232 Stearoyllipoteichoic acid (n=24), linked, N-acetyl-D-glucosamine + 0.00189232 Isoheptadecanoyllipoteichoic acid (n=24), linked, N-acetyl-D-glucosamine + 0.00189232 Anteisoheptadecanoyllipoteichoic acid (n=24), linked, N-acetyl-D-glucosamine + 0.00189232 Stearoyllipoteichoic acid (n=24), linked, D-alanine substituted + 0.00189232 Isoheptadecanoyllipoteichoic acid (n=24), linked, D-alanine substituted + 0.00189232 Anteisoheptadecanoyllipoteichoic acid (n=24), linked, D-alanine substituted → 41.257 H+ + 41.257 ADP + 41.2497 Phosphate + 0.285899 PPi + 0.0051655 apo-ACP + 0.0051655 Dimethylbenzimidazole + 0.0051655 Cobinamide + 0.00756929 Peptidoglycan polymer (n-1 subunits) + Biomass in the cytosol. Bacterial Gram-positive biomass reaction, no gene assigned.
- Nicotinate ribonucleotide + Dimethylbenzimidazole ⇌ H+ + Niacin + alpha-Ribazole 5'-phosphate in the cytosol. Nicotinate-nucleotide:dimethylbenzimidazole phospho-D-ribosyltransferase (EC 2.4.2.21), no gene assigned.
- PRPP + Niacin → PPi + Nicotinate ribonucleotide in the cytosol. Nicotinate D-ribonucleotide:diphosphate phosphoribosyltransferase (EC 2.4.2.11), no gene assigned.
- H2O + alpha-Ribazole 5'-phosphate → Phosphate + alpha-Ribazole in the cytosol. alpha-ribazole 5-phosphate phosphatase (EC 3.1.3.73), no gene assigned.
- alpha-Ribazole + Adenosylcobinamide-GDP ⇌ H+ + GMP + Calomide in the cytosol. Adenosylcobalamin 5'-phosphate synthase (EC 2.7.8.26), no gene assigned.
- H+ + ATP + GMP ⇌ ADP + GDP in the cytosol. ATP:GMP phosphotransferase (EC 2.7.4.8), no gene assigned.
- ATP + Cobinamide ⇌ Triphosphate + Adenosyl cobinamide in the cytosol. ATP:cobinamide Cobeta-adenosyltransferase (EC 2.5.1.17), no gene assigned.
- ATP + Adenosyl cobinamide → H+ + ADP + Adenosyl cobinamide phosphate in the cytosol. Adenosyl cobinamide kinase (EC 2.7.1.156), no gene assigned.
- GTP + Adenosyl cobinamide phosphate ⇌ PPi + Adenosylcobinamide-GDP in the cytosol. Adenosyl cobinamide phosphate guanyltransferase (EC 2.7.7.62), no gene assigned.
- CoA + apo-ACP ⇌ H+ + ACP + Adenosine 3-5-bisphosphate in the cytosol. CoA:apo-[acyl-carrier-protein] pantetheinephosphotransferase (EC 2.7.8.7), no gene assigned.
- H2O + Adenosine 3-5-bisphosphate → Phosphate + AMP in the cytosol. Adenosine 3',5'-bisphosphate 3'-phosphohydrolase (EC 3.1.3.7), no gene assigned.
- Peptidoglycan polymer (n-1 subunits) + Prenol-45n teichoic acid ⇌ H+ + glycerol teichoic acid (n=45), linked, unsubstituted + Undecaprenylphosphate in the cytosol. Teichoic acid (unsubstituted) export (EC 7.5.2.4, 3.6.3.40), no gene assigned.
- UDP-N-acetylmuramoyl-L-alanyl-D-glutamyl-6-carboxy-L-lysyl-D-alanyl- D-alanine + Undecaprenylphosphate ⇌ UMP + Undecaprenyl-diphospho-N-acetylmuramoyl-L-alanyl-D-glutamyl-meso-2-6-diaminopimeloyl-D-alanyl-D-alanine in the cytosol. UDP-N-acetylmuramoyl-L-alanyl-gamma-D-glutamyl-meso-2,6-diaminopimeloyl-D-alanyl-D-alanine:undecaprenyl-phosphate phospho-N-acetylmuramoyl-pentapeptide-transferase (EC 2.7.8.13), no gene assigned.
- UDP-N-acetylglucosamine + Undecaprenylphosphate ⇌ UMP + Undecaprenyl diphospho N-acetyl-glucosamine in the cytosol. UDP-N-acetyl-D-glucosamine:undecaprenyl-phosphate N-acetyl-D-glucosamine phosphotransferase (EC 2.7.8.33), no gene assigned.
- H2O + 30 UDP-glucose + 30 UDP-N-acetyl-D-galactosamine ⇌ 30 H+ + 30 UMP + 30 UDP + tcam in the cytosol. TECA4S, no gene assigned.
- UDP-N-acetyl-D-mannosamine + Undecaprenyl diphospho N-acetyl-glucosamine ⇌ UDP + N-Acetyl-beta-D-mannosaminyl-1,4-N-acetyl-D- glucosaminyldiphosphoundecaprenol in the cytosol. UDP-N-acetyl-D-mannosamine:N-acetyl-beta-D-glucosaminyldiphosphoundecaprenol beta-1,4-N-acetylmannosaminyltransferase (EC 2.4.1.187), no gene assigned.
- 45 CDPglycerol + N-Acetyl-beta-D-mannosaminyl-1,4-N-acetyl-D- glucosaminyldiphosphoundecaprenol ⇌ 45 H+ + 45 CMP + Prenol-45n teichoic acid in the cytosol. CDP-glycerol:poly(glycerophosphate) glycerophosphotransferase (EC 2.7.8.12), no gene assigned.
- 45 ATP + 45 D-Alanine + Prenol-45n teichoic acid → 90 H+ + 45 AMP + 45 PPi + Prenol-45n teichoic acid-alanine substituted in the cytosol. D-alanine-poly(phosphoribitol) ligase (EC 6.1.1.13), no gene assigned.
- Peptidoglycan polymer (n-1 subunits) + Prenol-45n teichoic acid-alanine substituted ⇌ H+ + glycerol teichoic acid (n=45), linked, D-ala substituted + Undecaprenylphosphate in the cytosol. Teichoic acid (D-alanine substituted) export (EC 7.5.2.4, 3.6.3.40), no gene assigned.
- Peptidoglycan polymer (n-1 subunits) + Prenol-45n teichoic acid-glucose substituted ⇌ H+ + glycerol teichoic acid (n=45), linked, glucose substituted + Undecaprenylphosphate in the cytosol. Teichoic acid (glucose substituted) export (EC 7.5.2.4, 3.6.3.40), no gene assigned.
- 45 UDP-glucose + Prenol-45n teichoic acid ⇌ 45 UDP + Prenol-45n teichoic acid-glucose substituted in the cytosol. Poly(glycerol-phosphate) alpha-glucosyltransferase (EC 2.4.1.52), no gene assigned.
- Undecaprenyl-diphospho-N-acetylmuramoyl--N-acetylglucosamine-L-ala-D-glu-meso-2-6-diaminopimeloyl-D-ala-D-ala + Peptidoglycan polymer (n-1 subunits) ⇌ Bactoprenyl diphosphate + Peptidoglycan polymer (n subunits) in the cytosol. Peptidoglycan subunit synthesis, no gene assigned.
- H2O + Bactoprenyl diphosphate → 2 H+ + Phosphate + Undecaprenylphosphate in the cytosol. Undecaprenyl-diphosphate phosphohydrolase (EC 3.6.1.27), no gene assigned.
- H2O [cytosol] + ATP [cytosol] + Choline [extracellular space] → H+ [cytosol] + ADP [cytosol] + Phosphate [cytosol] + Choline [cytosol]. choline transport via ABC system, no gene assigned.
- H2O [cytosol] + ATP [cytosol] + Galactose [extracellular space] → H+ [cytosol] + ADP [cytosol] + Phosphate [cytosol] + Galactose [cytosol]. D-galactose transport via ABC system, encoded by Cecum_out_p_ctg_gfa_seq_fa_len_circular__1524138_1522663 or Cecum_out_p_ctg_gfa_seq_fa_len_circular__1881126_1882328.
- H2O [cytosol] + ATP [cytosol] + Putrescine [extracellular space] → H+ [cytosol] + ADP [cytosol] + Phosphate [cytosol] + Putrescine [cytosol]. putrescine transport via ABC system (EC 3.6.3.31), encoded by Cecum_out_p_ctg_gfa_seq_fa_len_circular__375281_374166.
- H+ + NADPH + L-Aspartate4-semialdehyde + Putrescine ⇌ H2O + NADP + (2S)-2-amino-5-[(3-aminopropyl)amino]pentanoate in the cytosol. carboxyspermidine:NADP+ oxidoreductase (EC 1.5.1.-, 1.5.1.43), no gene assigned.
- H+ + (2S)-2-amino-5-[(3-aminopropyl)amino]pentanoate → CO2 + Spermidine in the cytosol. carboxyspermidine carboxy-lyase (spermidine-forming) (EC 4.1.1.-, 4.1.1.96), no gene assigned.
- 2-Oxoglutarate + Putrescine → L-Glutamate + 4-Aminobutanal in the cytosol. putrescine:2-oxoglutarate aminotransferase (EC 2.6.1.82), no gene assigned.
- 2-Oxoglutarate + L-Alanine ⇌ Pyruvate + L-Glutamate in the cytosol. L-Alanine:2-oxoglutarate aminotransferase (EC 2.6.1.2), no gene assigned.
- L-Glutamate ⇌ D-Glutamate in the cytosol. glutamate racemase (EC 5.1.1.3), no gene assigned.
- 2-Oxoglutarate + Ornithine ⇌ L-Glutamate + L-Glutamate5-semialdehyde in the cytosol. L-Ornithine:2-oxo-acid aminotransferase (EC 2.6.1.13), no gene assigned.
- ATP + L-Glutamate + L-Cysteine → H+ + ADP + Phosphate + gamma-Glutamylcysteine in the cytosol. L-Glutamate:L-cysteine gamma-ligase (ADP-forming) (EC 6.3.2.2), no gene assigned.
- ATP + Glycine + gamma-Glutamylcysteine → H+ + ADP + Phosphate + GSH in the cytosol. gamma-L-Glutamyl-L-cysteine:glycine ligase (ADP-forming) (EC 6.3.2.3), no gene assigned.
- ATP + L-Glutamate + Dihydropteroate → H+ + ADP + Phosphate + Dihydrofolate in the cytosol. 7,8-dihydropteroate:L-glutamate ligase (ADP-forming) (EC 6.3.2.12), no gene assigned.
- NADP + Tetrahydrofolate ⇌ H+ + NADPH + Dihydrofolate in the cytosol. 5,6,7,8-Tetrahydrofolate:NADP+ oxidoreductase (EC 1.5.1.3, 1.5.1.4), no gene assigned.
- 2-Oxoglutarate + GABA ⇌ L-Glutamate + 4-Oxobutanoate in the cytosol. 4-Aminobutanoate:2-oxoglutarate aminotransferase (EC 2.6.1.19), no gene assigned.
- H2O + NADP + 4-Oxobutanoate → 2 H+ + NADPH + Succinate in the cytosol. Succinate-semialdehyde:NADP+ oxidoreductase (EC 1.2.1.79), no gene assigned.
- Acetyl-CoA + Succinate ⇌ Acetate + Succinyl-CoA in the cytosol. RXN-8807 (EC 2.8.3.18), no gene assigned.
- H+ [extracellular space] + Acetate [extracellular space] ⇌ H+ [cytosol] + Acetate [cytosol]. acetate reversible transport via proton symport (EC 2.A.1.13.-), no gene assigned.
- H+ + Glycine + Succinyl-CoA → CO2 + CoA + 5-Aminolevulinate in the cytosol. Succinyl-CoA:glycine C-succinyl-transferase(decarboxylating) (EC 2.3.1.37), no gene assigned.
- 2 5-Aminolevulinate → H+ + 2 H2O + Porphobilinogen in the cytosol. 5-aminolevulinate hydro-lyase (adding 5-aminolevulinate and cyclizing; porphobilinogen-forming) (EC 4.2.1.24), no gene assigned.
- H2O + 4 Porphobilinogen → 4 NH3 + Hydroxymethylbilane in the cytosol. porphobilinogen:(4-[2-carboxyethyl]-3-[carboxymethyl]pyrrol-2-yl)methyltransferase (hydrolysing) (EC 2.5.1.61, 4.3.1.8), no gene assigned.
- Hydroxymethylbilane ⇌ H2O + UroporphyrinogenIII in the cytosol. Hydroxymethylbilane hydro-lyase(cyclizing) (EC 4.2.1.75), no gene assigned.
- 2 S-Adenosyl-L-methionine + UroporphyrinogenIII ⇌ H+ + 2 S-Adenosyl-homocysteine + Precorrin 2 in the cytosol. S-Adenosyl-L-methionine:uroporphyrin-III C-methyltransferase (EC 2.1.1.107), no gene assigned.
- H2O + S-Adenosyl-homocysteine ⇌ Adenosine + Homocysteine in the cytosol. S-Adenosyl-L-homocysteine hydrolase (EC 3.3.1.1), no gene assigned.
- Homocysteine + 5-Methyltetrahydrofolate → L-Methionine + Tetrahydrofolate in the cytosol. 5-Methyltetrahydrofolate:L-homocysteine S-methyltransferase (EC 2.1.1.13), no gene assigned.
- 10-Formyltetrahydrofolate + GAR ⇌ H+ + Tetrahydrofolate + N-Formyl-GAR in the cytosol. 10-Formyltetrahydrofolate:5'-phosphoribosylglycinamide formyltransferase (EC 2.1.2.2), no gene assigned.
- H2O + ATP + L-Glutamine + N-Formyl-GAR → H+ + ADP + Phosphate + L-Glutamate + 5'-Phosphoribosylformylglycinamidine in the cytosol. 5'-Phosphoribosylformylglycinamide:L-glutamine amido-ligase (ADP-forming) (EC 6.3.5.3), no gene assigned.
- H+ [extracellular space] + Adenosine [extracellular space] ⇌ H+ [cytosol] + Adenosine [cytosol]. ADNt2r, encoded by Cecum_out_p_ctg_gfa_seq_fa_len_circular__734932_736641.
- H+ [extracellular space] + Adenosine [periplasm] ⇌ H+ [cytosol] + Adenosine [cytosol]. transport of adenosine [extraorganism-cytosol](secondary symport), encoded by Cecum_out_p_ctg_gfa_seq_fa_len_circular__734932_736641.
- NADP + Precorrin 2 ⇌ 2 H+ + NADPH + Sirohydrochlorin in the cytosol. sirohydrochlorin dehydrogenase, no gene assigned.
- Fe2+ + Sirohydrochlorin ⇌ 2 H+ + Siroheme in the cytosol. sirohydrochlorin ferrochelatase, no gene assigned.
- 4 H+ + UroporphyrinogenIII → 4 CO2 + CoproporphyrinogenIII in the cytosol. Uroporphyrinogen-III carboxy-lyase (EC 4.1.1.37), no gene assigned.
- 2 S-Adenosyl-L-methionine + CoproporphyrinogenIII → 2 CO2 + 2 L-Methionine + ProtoporphyrinogenIX + 2 5'-Deoxyadenosine in the cytosol. coproporphyrinogen-III:S-adenosyl-L-methionine oxidoreductase(decarboxylating) (EC 1.3.98.3), no gene assigned.
- 3 Fumarate + ProtoporphyrinogenIX → 3 Succinate + Protoporphyrin in the cytosol. protoporphyrinogen oxidase (anaerobic) (EC 1.3.3.4), no gene assigned.
- Fe2+ + Protoporphyrin ⇌ 2 H+ + Heme in the cytosol. protoheme ferro-lyase (protoporphyrin-forming) (EC 4.99.1.1), no gene assigned.
- H2O [cytosol] + ATP [cytosol] + Heme [cytosol] → H+ [cytosol] + ADP [cytosol] + Phosphate [cytosol] + Heme [extracellular space]. heme-transporting ATPase (EC 3.6.3.41), encoded by Cecum_out_p_ctg_gfa_seq_fa_len_circular__734932_736641.
- H2O [cytosol] + ATP [cytosol] + Heme [extracellular space] → H+ [cytosol] + ADP [cytosol] + Phosphate [cytosol] + Heme [cytosol]. Heme transport via ABC system, encoded by Cecum_out_p_ctg_gfa_seq_fa_len_circular__734932_736641.
- Phosphate + 5'-Deoxyadenosine → Adenine + 5-Deoxyribose-1-phosphate in the cytosol. 5-deoxyadenosine phosphorylase, no gene assigned.
- PRPP + Adenine → H+ + AMP + PPi in the cytosol. AMP:diphosphate phospho-D-ribosyltransferase (EC 2.4.2.8), no gene assigned.
- 5-Deoxyribose-1-phosphate ⇌ 5-deoxy-D-ribulose-1-phosphate-c0 in the cytosol. S-methyl-5-thioribose-1-phosphate isomerase, no gene assigned.
- 5-deoxy-D-ribulose-1-phosphate-c0 ⇌ Acetaldehyde + Glycerone-phosphate in the cytosol. 5-deoxyribulose-1-phosphate aldolase, no gene assigned.
- Acetaldehyde [cytosol] ⇌ Acetaldehyde [extracellular space]. acetaldehyde transport via diffusion (extracellular to periplasm), no gene assigned.
- H+ + NADH + Glycerone-phosphate → NAD + Glycerol-3-phosphate in the cytosol. sn-Glycerol-3-phosphate:NAD+ 2-oxidoreductase (EC 1.1.1.94), no gene assigned.
- CTP + Glycerol-3-phosphate ⇌ PPi + CDPglycerol in the cytosol. CTP:sn-glycerol-3-phosphate cytidylyltransferase (EC 2.7.7.39), no gene assigned.
- 24 CDPglycerol + Diglucosyl-1,2 distearoylglycerol ⇌ 24 H+ + 24 CMP + Stearoyllipoteichoic acid (n=24), linked, unsubstituted in the cytosol. stearoyl-lipoteichoic acid synthesis (n=24), linked, unsubstituted (EC 2.7.8.12), no gene assigned.
- 24 UDP-glucose + Stearoyllipoteichoic acid (n=24), linked, unsubstituted ⇌ 24 UDP + Stearoyllipoteichoic acid (n=24), linked, glucose substituted in the cytosol. stearoyl-lipoteichoic acid synthesis (n=24), linked, glucose substituted (EC 2.4.1.52), no gene assigned.
- 24 UDP-N-acetylglucosamine + Stearoyllipoteichoic acid (n=24), linked, unsubstituted ⇌ 24 UDP + Stearoyllipoteichoic acid (n=24), linked, N-acetyl-D-glucosamine in the cytosol. stearoyl-lipoteichoic acid synthesis (n=24), linked, N-acetylglucosamine substituted (EC 2.7.8.-), no gene assigned.
- 24 ATP + 24 D-Alanine + Stearoyllipoteichoic acid (n=24), linked, unsubstituted → 48 H+ + 24 AMP + 24 PPi + Stearoyllipoteichoic acid (n=24), linked, D-alanine substituted in the cytosol. stearoyl-lipoteichoic acid synthesis (n=24), unlinked, D-alanine substituted, no gene assigned.
- 24 CDPglycerol + Diglucosyl-1,2 diisoheptadecanoylglycerol ⇌ 24 H+ + 24 CMP + Isoheptadecanoyllipoteichoic acid (n=24), linked, unsubstituted in the cytosol. isoheptadecanoyl-lipoteichoic acid synthesis (n=24), linked, unsubstituted (EC 2.7.8.12), no gene assigned.
- 24 UDP-glucose + Isoheptadecanoyllipoteichoic acid (n=24), linked, unsubstituted ⇌ 24 UDP + Isoheptadecanoyllipoteichoic acid (n=24), linked, glucose substituted in the cytosol. isoheptadecanoyl-lipoteichoic acid synthesis (n=24), linked, glucose substituted (EC 2.4.1.52), no gene assigned.
- 24 UDP-N-acetylglucosamine + Isoheptadecanoyllipoteichoic acid (n=24), linked, unsubstituted ⇌ 24 UDP + Isoheptadecanoyllipoteichoic acid (n=24), linked, N-acetyl-D-glucosamine in the cytosol. isoheptadecanoyl-lipoteichoic acid synthesis (n=24), linked, N-acetylglucosamine substituted (EC 2.7.8.-), no gene assigned.
- 24 ATP + 24 D-Alanine + Isoheptadecanoyllipoteichoic acid (n=24), linked, unsubstituted → 48 H+ + 24 AMP + 24 PPi + Isoheptadecanoyllipoteichoic acid (n=24), linked, D-alanine substituted in the cytosol. isoheptadecanoyl-lipoteichoic acid synthesis (n=24), unlinked, D-alanine substituted, no gene assigned.
- 24 CDPglycerol + Diglucosyl-1,2 dianteisoheptadecanoylglycerol ⇌ 24 H+ + 24 CMP + Anteisoheptadecanoyllipoteichoic acid (n=24), linked, unsubstituted in the cytosol. anteisoheptadecanoyl-lipoteichoic acid synthesis (n=24), linked, unsubstituted (EC 2.7.8.12), no gene assigned.
- 24 UDP-glucose + Anteisoheptadecanoyllipoteichoic acid (n=24), linked, unsubstituted ⇌ 24 UDP + Anteisoheptadecanoyllipoteichoic acid (n=24), linked, glucose substituted in the cytosol. anteisoheptadecanoyl-lipoteichoic acid synthesis (n=24), linked, glucose substituted (EC 2.4.1.52), no gene assigned.
- 24 UDP-N-acetylglucosamine + Anteisoheptadecanoyllipoteichoic acid (n=24), linked, unsubstituted ⇌ 24 UDP + Anteisoheptadecanoyllipoteichoic acid (n=24), linked, N-acetyl-D-glucosamine in the cytosol. anteisoheptadecanoyl-lipoteichoic acid synthesis (n=24), linked, N-acetylglucosamine substituted (EC 2.7.8.-), no gene assigned.
- 24 ATP + 24 D-Alanine + Anteisoheptadecanoyllipoteichoic acid (n=24), linked, unsubstituted → 48 H+ + 24 AMP + 24 PPi + Anteisoheptadecanoyllipoteichoic acid (n=24), linked, D-alanine substituted in the cytosol. anteisoheptadecanoyl-lipoteichoic acid synthesis (n=24), unlinked, D-alanine substituted, no gene assigned.
- Glycerol-3-phosphate + CDP-1,2-dioctadecanoylglycerol → CMP + Phosphatidylglycerophosphate dioctadecanoyl in the cytosol. Phosphatidylglycerol synthase (n-C18:0) (EC 2.7.8.5), no gene assigned.
- H2O + Phosphatidylglycerophosphate dioctadecanoyl → H+ + Phosphate + Phosphatidylglycerol dioctadecanoyl in the cytosol. phosphatidylglycerol phosphate phosphatase (n-C18:0) (EC 3.1.3.27), no gene assigned.
- 2 Phosphatidylglycerol dioctadecanoyl ⇌ Glycerol + Stearoylcardiolipin (B. subtilis) in the cytosol. stearoyl-cardiolipin synthase, no gene assigned.
- 2 Diisoheptadecanoylphosphatidylglycerol ⇌ Glycerol + Isoheptadecanoylcardiolipin (B. subtilis) in the cytosol. isoheptadecanoyl-cardiolipin synthase, no gene assigned.
- 2 Dianteisoheptadecanoylphosphatidylglycerol ⇌ Glycerol + Anteisoheptadecanoylcardiolipin (B. subtilis) in the cytosol. anteisoheptadecanoyl-cardiolipin synthase, no gene assigned.
- Glycerol [cytosol] ⇌ Glycerol [extracellular space]. glycerol transport in/out via diffusion reversible, no gene assigned.
- Glycerol-3-phosphate + strcoa → CoA + 1-octadecanoyl-sn-glycerol 3-phosphate in the cytosol. acyl-CoA:sn-glycerol-3-phosphate 1-O-acyltransferase (EC 2.3.1.15), no gene assigned.
- H+ + strcoa + 1-octadecanoyl-sn-glycerol 3-phosphate → CoA + 1,2-dioctadecanoyl-sn-glycerol 3-phosphate in the cytosol. stearoyl-1-acylglycerol-3-phosphate O-acyltransferase (EC 2.3.1.51), no gene assigned.
- CTP + 1,2-dioctadecanoyl-sn-glycerol 3-phosphate → H+ + PPi + CDP-1,2-dioctadecanoylglycerol in the cytosol. CDP-diacylglycerol synthetase (n-C18:0) (EC 2.7.7.41), no gene assigned.
- L-Serine + CDP-1,2-dioctadecanoylglycerol → 2 H+ + CMP + phosphatidylserine dioctadecanoyl in the cytosol. Phosphatidylserine syntase (n-C18:0) (EC 2.7.8.8), no gene assigned.
- 2 H+ + phosphatidylserine dioctadecanoyl → CO2 + phosphatidylethanolamine dioctadecanoyl in the cytosol. Phosphatidylserine decarboxylase (n-C18:0) (EC 4.1.1.65), no gene assigned.
- H2O + 1,2-dioctadecanoyl-sn-glycerol 3-phosphate → H+ + Phosphate + 1,2-Diacyl-sn-glycerol dioctadecanoyl in the cytosol. Phosphatidate phosphatase (n-C18:0) (EC 3.1.3.4), no gene assigned.
- UDP-glucose + 1,2-Diacyl-sn-glycerol dioctadecanoyl ⇌ UDP + Monoglucosyl-1,2 distearoylglycerol in the cytosol. stearoyl-UDP-glucosyltransferase (monoglucosyl), no gene assigned.
- UDP-glucose + Monoglucosyl-1,2 distearoylglycerol ⇌ UDP + Diglucosyl-1,2 distearoylglycerol in the cytosol. stearoyl-UDP-glucosyltransferase (diglucosyl), no gene assigned.
- Glycerol-3-phosphate + fa11coa → CoA + 1-isoheptadecanoyl-sn-glycerol 3-phosphate in the cytosol. isoheptadecanoyl-glycerol-3-phosphate O-acyltransferase (EC 2.3.1.15), no gene assigned.
- fa11coa + 1-isoheptadecanoyl-sn-glycerol 3-phosphate → H+ + CoA + 1,2-diisoheptadecanoyl-sn-glycerol 3-phosphate in the cytosol. isoheptadecanoyl-1-acylglycerol-3-phosphate O-acyltransferase (EC 2.3.1.51), no gene assigned.
- CTP + 1,2-diisoheptadecanoyl-sn-glycerol 3-phosphate ⇌ H+ + PPi + CDP-1,2-diisoheptadecanoylglycerol in the cytosol. isoheptadecanoyl-phosphatidate cytidylyltransferase (EC 2.7.7.41), no gene assigned.
- L-Serine + CDP-1,2-diisoheptadecanoylglycerol → 2 H+ + CMP + Diisoheptadecanoylphosphatidylserine in the cytosol. isoheptadecanoyl-CDPdiacylglycerol-serine O-phosphatidyltransferase (EC 2.7.8.8), no gene assigned.
- 2 H+ + Diisoheptadecanoylphosphatidylserine ⇌ CO2 + Diisoheptadecanoylphosphatidylethanolamine in the cytosol. isoheptadecanoyl-phosphatidylserine decarboxylase (EC 4.1.1.65), no gene assigned.
- Glycerol-3-phosphate + CDP-1,2-diisoheptadecanoylglycerol ⇌ CMP + Diisoheptadecanoylphosphatidylglycerophosphate in the cytosol. isoheptadecanoyl-CDPdiacylglycerol:sn-glycerol-3-phosphate 3-phosphatidyltransferase (EC 2.7.8.5), no gene assigned.
- H2O + Diisoheptadecanoylphosphatidylglycerophosphate → H+ + Phosphate + Diisoheptadecanoylphosphatidylglycerol in the cytosol. isoheptadecanoyl-Phosphatidylglycerophosphate phosphohydrolase (EC 3.1.3.27), no gene assigned.
- H2O + 1,2-diisoheptadecanoyl-sn-glycerol 3-phosphate → H+ + Phosphate + 1,2-Diisoheptadecanoyl-sn-glycerol in the cytosol. isoheptadecanoyl-phosphatidic acid phosphatase (EC 3.1.3.4), no gene assigned.
- UDP-glucose + 1,2-Diisoheptadecanoyl-sn-glycerol ⇌ UDP + Monoglucosyl-1,2 diisoheptadecanoylglycerol in the cytosol. isoheptadecanoyl-UDP-glucosyltransferase (monoglucosyl), no gene assigned.
- UDP-glucose + Monoglucosyl-1,2 diisoheptadecanoylglycerol ⇌ UDP + Diglucosyl-1,2 diisoheptadecanoylglycerol in the cytosol. isoheptadecanoyl-UDP-glucosyltransferase (diglucosyl), no gene assigned.
- Glycerol-3-phosphate + fa12coa → CoA + 1-anteisoheptadecanoyl-sn-glycerol 3-phosphate in the cytosol. anteisoheptadecanoyl-glycerol-3-phosphate O-acyltransferase (EC 2.3.1.15), no gene assigned.
- fa12coa + 1-anteisoheptadecanoyl-sn-glycerol 3-phosphate → H+ + CoA + 1,2-dianteisoheptadecanoyl-sn-glycerol 3-phosphate in the cytosol. anteisoheptadecanoyl-1-acylglycerol-3-phosphate O-acyltransferase (EC 2.3.1.51), no gene assigned.
- CTP + 1,2-dianteisoheptadecanoyl-sn-glycerol 3-phosphate ⇌ H+ + PPi + CDP-1,2-dianteisoheptadecanoylglycerol in the cytosol. anteisoheptadecanoyl-phosphatidate cytidylyltransferase (EC 2.7.7.41), no gene assigned.
- L-Serine + CDP-1,2-dianteisoheptadecanoylglycerol → 2 H+ + CMP + Dianteisoheptadecanoylphosphatidylserine in the cytosol. anteisoheptadecanoyl-CDPdiacylglycerol-serine O-phosphatidyltransferase (EC 2.7.8.8), no gene assigned.
- 2 H+ + Dianteisoheptadecanoylphosphatidylserine ⇌ CO2 + Dianteisoheptadecanoylphosphatidylethanolamine in the cytosol. anteisoheptadecanoyl-phosphatidylserine decarboxylase (EC 4.1.1.65), no gene assigned.
- Glycerol-3-phosphate + CDP-1,2-dianteisoheptadecanoylglycerol ⇌ CMP + Dianteisoheptadecanoylphosphatidylglycerophosphate in the cytosol. anteisoheptadecanoyl-CDPdiacylglycerol:sn-glycerol-3-phosphate 3-phosphatidyltransferase (EC 2.7.8.5), no gene assigned.
- H2O + Dianteisoheptadecanoylphosphatidylglycerophosphate → H+ + Phosphate + Dianteisoheptadecanoylphosphatidylglycerol in the cytosol. anteisoheptadecanoyl-Phosphatidylglycerophosphate phosphohydrolase (EC 3.1.3.27), no gene assigned.
- H2O + 1,2-dianteisoheptadecanoyl-sn-glycerol 3-phosphate → H+ + Phosphate + 1,2-Dianteisoheptadecanoyl-sn-glycerol in the cytosol. anteisoheptadecanoyl-phosphatidic acid phosphatase (EC 3.1.3.4), no gene assigned.
- UDP-glucose + 1,2-Dianteisoheptadecanoyl-sn-glycerol ⇌ UDP + Monoglucosyl-1,2 dianteisoheptadecanoylglycerol in the cytosol. anteisoheptadecanoyl-UDP-glucosyltransferase (monoglucosyl), no gene assigned.
- UDP-glucose + Monoglucosyl-1,2 dianteisoheptadecanoylglycerol ⇌ UDP + Diglucosyl-1,2 dianteisoheptadecanoylglycerol in the cytosol. anteisoheptadecanoyl-UDP-glucosyltransferase (diglucosyl), no gene assigned.
- CO2 + H+ + Succinyl-CoA + 2 Reducedferredoxin ⇌ CoA + 2-Oxoglutarate + 2 Oxidizedferredoxin in the cytosol. 2-oxoglutarate synthase (rev) (EC 1.2.7.3), no gene assigned.
- 2 NAD + 2 Reducedferredoxin + 5-Methyltetrahydrofolate ⇌ 2 NADH + 5-10-Methylenetetrahydrofolate + 2 Oxidizedferredoxin in the cytosol. methylene tetrahydrofolate reductase (bifurcating), no gene assigned.
- L-Glutamate5-semialdehyde → H+ + H2O + 1-Pyrroline-5-carboxylate in the cytosol. L-glutamate 5-semialdehyde dehydratase (spontaneous), no gene assigned.
- 2 H+ + NADH + 1-Pyrroline-5-carboxylate → NAD + L-Proline in the cytosol. L-Proline:NAD+ 5-oxidoreductase (EC 1.5.1.2), no gene assigned.
- H2O [cytosol] + ATP [cytosol] + Xylose [extracellular space] → H+ [cytosol] + ADP [cytosol] + Phosphate [cytosol] + Xylose [cytosol]. D-xylose transport via ABC system, encoded by Cecum_out_p_ctg_gfa_seq_fa_len_circular__1524126_1522708 or Cecum_out_p_ctg_gfa_seq_fa_len_circular__1881126_1882328.
- H2O [cytosol] + ATP [cytosol] + L-Arabinose [extracellular space] → H+ [cytosol] + ADP [cytosol] + Phosphate [cytosol] + L-Arabinose [cytosol]. L-arabinose transport via ABC system, encoded by Cecum_out_p_ctg_gfa_seq_fa_len_circular__1524126_1522708 or Cecum_out_p_ctg_gfa_seq_fa_len_circular__1881126_1882328.
- H2O [cytosol] + ATP [cytosol] + Spermidine [extracellular space] → H+ [cytosol] + ADP [cytosol] + Phosphate [cytosol] + Spermidine [cytosol]. spermidine transport via ABC system (EC 3.6.3.31), encoded by Cecum_out_p_ctg_gfa_seq_fa_len_circular__375281_374166.
- H2O [cytosol] + ATP [cytosol] + H2S2O3 [extracellular space] → H+ [cytosol] + ADP [cytosol] + Phosphate [cytosol] + H2S2O3 [cytosol]. thiosulfate transport via ABC system (EC 3.6.3.25, 7.3.2.d), no gene assigned.
- H2O [cytosol] + ATP [cytosol] + Thiamin [extracellular space] → H+ [cytosol] + ADP [cytosol] + Phosphate [cytosol] + Thiamin [cytosol]. thiamine transport via ABC system (EC 7.6.2.p), encoded by Cecum_out_p_ctg_gfa_seq_fa_len_circular__99129_100529.
- ATP + Thiamin → H+ + TPP + AMP in the cytosol. ATP:thiamine diphosphotransferase (EC 2.7.6.2), no gene assigned.
- H+ [extracellular space] + Cytidine [extracellular space] ⇌ H+ [cytosol] + Cytidine [cytosol]. Transport of cytidine, extracellular, encoded by Cecum_out_p_ctg_gfa_seq_fa_len_circular__1524126_1522708.
- Cytidine [extracellular space] + Na+ [extracellular space] ⇌ Cytidine [cytosol] + Na+ [cytosol]. cytidine transport in via sodium symport, encoded by Cecum_out_p_ctg_gfa_seq_fa_len_circular__1524126_1522708.
- H+ [extracellular space] + Guanosine [extracellular space] ⇌ H+ [cytosol] + Guanosine [cytosol]. Guanosine ion-coupled transport, encoded by Cecum_out_p_ctg_gfa_seq_fa_len_circular__734932_736641.
- H+ [extracellular space] + Guanosine [periplasm] ⇌ H+ [cytosol] + Guanosine [cytosol]. transport of guanosine [extraorganism-cytosol](secondary symport), encoded by Cecum_out_p_ctg_gfa_seq_fa_len_circular__734932_736641.
- H2O [cytosol] + ATP [cytosol] + BIOT [extracellular space] → H+ [cytosol] + ADP [cytosol] + Phosphate [cytosol] + BIOT [cytosol]. Biotin ABC transporter, encoded by Cecum_out_p_ctg_gfa_seq_fa_len_circular__34122_34925.
- H+ [extracellular space] + Inosine [extracellular space] ⇌ H+ [cytosol] + Inosine [cytosol]. INSt2r, encoded by Cecum_out_p_ctg_gfa_seq_fa_len_circular__734932_736641.
- H+ [extracellular space] + Inosine [periplasm] ⇌ H+ [cytosol] + Inosine [cytosol]. transport of inosine [extraorganism-cytosol](secondary symport), encoded by Cecum_out_p_ctg_gfa_seq_fa_len_circular__734932_736641.
- H2O [cytosol] + ATP [cytosol] + Fe2+ [extracellular space] → H+ [cytosol] + ADP [cytosol] + Phosphate [cytosol] + Fe2+ [cytosol]. iron (II) transport via ABC system, encoded by Cecum_out_p_ctg_gfa_seq_fa_len_circular__1591084_1590134 or Cecum_out_p_ctg_gfa_seq_fa_len_circular__268072_270273 or Cecum_out_p_ctg_gfa_seq_fa_len_circular__710223_708748 or Cecum_out_p_ctg_gfa_seq_fa_len_circular__734932_736641 or Cecum_out_p_ctg_gfa_seq_fa_len_circular__738963_740276.
- H+ [extracellular space] + L-Inositol [extracellular space] ⇌ H+ [cytosol] + L-Inositol [cytosol]. Myo-inositol transporter 1, encoded by Cecum_out_p_ctg_gfa_seq_fa_len_circular__1881126_1882328.
- L-Inositol [extracellular space] + Na+ [extracellular space] ⇌ L-Inositol [cytosol] + Na+ [cytosol]. Na+/myo-inositol symporter (periplasm), encoded by Cecum_out_p_ctg_gfa_seq_fa_len_circular__1881126_1882328.